Biosynthesis of secondary metabolites - Blattabacterium cuenoti (part 2 of 2)
KEGG pathway blp01110
Organism: Blattabacterium cuenoti (Prokaryotes > Bacteria > Bacteroidota > Blattabacterium)
Projected from a reference pathway through KEGG orthologs, so not all of it need apply to this organism.

[Further reactions]
Hydroxymethylbilane <=> Uroporphyrinogen III. Hydroxymethylbilane <=> Uroporphyrinogen III + H2O (R03165, EC 4.2.1.75). Catalysed by uroporphyrinogen-III synthase: hemD (BPAA_354).
Glycine <=> Ammonia. Glycine + Tetrahydrofolate + NAD+ <=> 5,10-Methylenetetrahydrofolate + Ammonia + CO2 + NADH + H+ (R01221, EC 1.4.1.27). Catalysed by glycine cleavage system P protein (glycine dehydrogenase): gcvP (BPAA_024); dihydrolipoyl dehydrogenase: lpdA (BPAA_421), lpdA (BPAA_487); glycine cleavage system T protein (aminomethyltransferase): gcvT (BPAA_447); glycine cleavage system H protein: gcvH (BPAA_226).
2-Methoxy-6-all-trans-polyprenyl-1,4-benzoquinol <=> 5-Methoxy-2-methyl-3-(all-trans-polyprenyl)benzene-1,4-diol. S-Adenosyl-L-methionine + 2-Methoxy-6-all-trans-polyprenyl-1,4-benzoquinol <=> S-Adenosyl-L-homocysteine + 5-Methoxy-2-methyl-3-(all-trans-polyprenyl)benzene-1,4-diol (R09737, EC 2.1.1.201). Catalysed by demethylmenaquinone methyltransferase / 2-methoxy-6-polyprenyl-1,4-benzoquinol methylase: ubiE.
D-Mannose 6-phosphate <=> D-Mannose 1-phosphate (R01818, EC 5.4.2.8). Catalysed by phosphomannomutase: manB (BPAA_477).
Anthraniloyl-CoA <=> 2-Methylquinolin-4-ol. Anthraniloyl-CoA + 2 Malonyl-CoA <=> 2-Methylquinolin-4-ol + 3 CO2 + 3 CoA (R12049, EC 2.3.1.-). Catalysed by acyl carrier protein: acpP (BPAA_555).
Indoleglycerol phosphate <=> Indole. Indoleglycerol phosphate <=> Indole + D-Glyceraldehyde 3-phosphate (R02340, EC 4.2.1.20). Catalysed by tryptophan synthase alpha chain: trpA; tryptophan synthase beta chain: trpFB.
L-Methionine <=> S-Adenosyl-L-methionine. Orthophosphate + Diphosphate + S-Adenosyl-L-methionine <=> ATP + L-Methionine + H2O (R00177, EC 2.5.1.6). Catalysed by S-adenosylmethionine synthetase: metK (BPAA_299).
(R)-5-Diphosphomevalonate <=> Isopentenyl diphosphate. ATP + (R)-5-Diphosphomevalonate <=> ADP + Orthophosphate + Isopentenyl diphosphate + CO2 (R01121, EC 4.1.1.33). Catalysed by diphosphomevalonate decarboxylase: mvaD (BPAA_287).
ADP-glucose <=> Amylose. ADP-glucose + Amylose <=> ADP + Amylose (R02421, EC 2.4.1.21). Catalysed by starch synthase: glgA (BPAA_356).
D-Glucose 1-phosphate <=> dTDP-glucose. dTTP + D-Glucose 1-phosphate <=> Diphosphate + dTDP-glucose (R02328, EC 2.7.7.24). Catalysed by glucose-1-phosphate thymidylyltransferase: galU (BPAA_035).
L-Arogenate <=> L-Phenylalanine. L-Arogenate <=> L-Phenylalanine + H2O + CO2 (R00691, EC 4.2.1.51). Catalysed by prephenate dehydratase: pheA.
trans,trans-Farnesyl diphosphate <=> di-trans,poly-cis-Undecaprenyl diphosphate. trans,trans-Farnesyl diphosphate + 8 Isopentenyl diphosphate <=> di-trans,poly-cis-Undecaprenyl diphosphate + 8 Diphosphate (R06447, EC 2.5.1.31). Catalysed by undecaprenyl diphosphate synthase: BPAA_547.
trans,trans-Farnesyl diphosphate <=> all-trans-Octaprenyl diphosphate. trans,trans-Farnesyl diphosphate + 5 Isopentenyl diphosphate <=> all-trans-Octaprenyl diphosphate + 5 Diphosphate (R09248, EC 2.5.1.90). Catalysed by octaprenyl-diphosphate synthase: ispB (BPAA_341).
Acyl-carrier protein + Malonyl-CoA <=> Malonyl-[acyl-carrier protein]. Malonyl-CoA + Acyl-carrier protein <=> CoA + Malonyl-[acyl-carrier protein] (R01626, EC 2.3.1.39). Catalysed by [acyl-carrier-protein] S-malonyltransferase: fabD (BPAA_100).
Acetyl-CoA <=> Malonyl-CoA. ATP + Acetyl-CoA + HCO3- <=> ADP + Orthophosphate + Malonyl-CoA (R00742, EC 6.4.1.2). Catalysed by acetyl-CoA carboxylase, biotin carboxylase subunit: accC (BPAA_120); acetyl-CoA carboxylase carboxyl transferase subunit alpha: accA (BPAA_480); acetyl-CoA carboxylase carboxyl transferase subunit beta: accD (BPAA_166); acetyl-CoA carboxylase biotin carboxyl carrier protein: accB (BPAA_121).
Malonyl-CoA <=> Dodecanoyl-[acyl-carrier protein]. Malonyl-CoA + Acetyl-CoA <=> Dodecanoyl-[acyl-carrier protein] (R11671). Catalysed by 3-oxoacyl-[acyl-carrier protein] reductase: fabG (BPAA_575); enoyl-[acyl-carrier protein] reductase I: fabI (BPAA_298); [acyl-carrier-protein] S-malonyltransferase: fabD.
L-Aspartate <=> Oxaloacetate. L-Aspartate + 2-Oxoglutarate <=> Oxaloacetate + L-Glutamate (R00355, EC 2.6.1.1). Catalysed by aspartate aminotransferase: aspC.
Oxaloacetate <=> Phosphoenolpyruvate. ATP + Oxaloacetate <=> ADP + Phosphoenolpyruvate + CO2 (R00341, EC 4.1.1.49). Catalysed by phosphoenolpyruvate carboxykinase (ATP): pckA (BPAA_556).
Pyruvate <=> Acetyl-CoA. Pyruvate + CoA + NAD+ <=> Acetyl-CoA + CO2 + NADH + H+ (R00209, EC 1.2.1.104). Catalysed by pyruvate dehydrogenase E1 component subunit alpha: pdhA (BPAA_535); pyruvate dehydrogenase E1 component subunit beta: pdhB (BPAA_197); dihydrolipoyl dehydrogenase: lpdA; pyruvate dehydrogenase E2 component (dihydrolipoyllysine-residue acetyltransferase): aceF (BPAA_536).
L-Tyrosine <=> 3-(4-Hydroxyphenyl)pyruvate. L-Tyrosine + 2-Oxoglutarate <=> 3-(4-Hydroxyphenyl)pyruvate + L-Glutamate (R00734, EC 2.6.1.1, 2.6.1.9). Catalysed by aspartate aminotransferase: aspC; histidinol-phosphate aminotransferase: hisC.
2-Oxoglutarate <=> Succinyl-CoA. 2-Oxoglutarate + CoA + NAD+ <=> Succinyl-CoA + CO2 + NADH + H+ (R08549, EC 1.2.1.105). Catalysed by 2-oxoglutarate dehydrogenase E1 component: sucA (BPAA_043); dihydrolipoyl dehydrogenase: lpdA; 2-oxoglutarate dehydrogenase E2 component (dihydrolipoamide succinyltransferase): BPAA_005, sucB (BPAA_044).
N-Acetyl-L-glutamate <=> N-Acetyl-L-glutamate 5-phosphate. ATP + N-Acetyl-L-glutamate <=> ADP + N-Acetyl-L-glutamate 5-phosphate (R02649, EC 2.7.2.8). Catalysed by acetylglutamate kinase: argB (BPAA_325).
3-Phospho-D-glycerate <=> 3-Phospho-D-glyceroyl phosphate. ATP + 3-Phospho-D-glycerate <=> ADP + 3-Phospho-D-glyceroyl phosphate (R01512, EC 2.7.2.3). Catalysed by phosphoglycerate kinase: pgk (BPAA_350).
3-Phospho-D-glycerate <=> 3-Phosphonooxypyruvate. 3-Phospho-D-glycerate + NAD+ <=> 3-Phosphonooxypyruvate + NADH + H+ (R01513, EC 1.1.1.95). Catalysed by D-3-phosphoglycerate dehydrogenase / 2-oxoglutarate reductase: serA (BPAA_361).
L-Serine <=> Pyruvate. L-Serine <=> Pyruvate + Ammonia (R00220, EC 4.3.1.19). Catalysed by threonine dehydratase: ilvA (BPAA_084).
O-Phospho-L-serine <=> 3-Phosphonooxypyruvate. O-Phospho-L-serine + 2-Oxoglutarate <=> 3-Phosphonooxypyruvate + L-Glutamate (R04173, EC 2.6.1.52). Catalysed by phosphoserine aminotransferase: serC (BPAA_215).
L-Cystathionine <=> L-Homocysteine. L-Cystathionine + H2O <=> L-Homocysteine + Ammonia + Pyruvate (R01286, EC 4.4.1.13). Catalysed by cysteine-S-conjugate beta-lyase: metBC (BPAA_069).
2-(2'-Methylthio)ethylmalic acid <=> 3-(2'-Methylthio)ethylmalic acid (R08620, EC 4.2.1.170). Catalysed by 3-isopropylmalate/(R)-2-methylmalate dehydratase large subunit: leuB.
2-Oxo-5-methylthiopentanoic acid <=> Homomethionine. 2-Oxo-5-methylthiopentanoic acid + L-Amino acid <=> Homomethionine + 2-Oxo acid (R08622, EC 2.6.1.-). Catalysed by branched-chain amino acid aminotransferase: ilvE.
L-Homocysteine <=> L-Methionine. 5-Methyltetrahydropteroyltri-L-glutamate + L-Homocysteine <=> Tetrahydropteroyltri-L-glutamate + L-Methionine (R04405, EC 2.1.1.14). Catalysed by 5-methyltetrahydropteroyltriglutamate--homocysteine methyltransferase: metE (BPAA_520).
2-Phospho-D-glycerate <=> Phosphoenolpyruvate. 2-Phospho-D-glycerate <=> Phosphoenolpyruvate + H2O (R00658, EC 4.2.1.11). Catalysed by enolase 1/2/3: eno (BPAA_373).
2-Phospho-D-glycerate <=> 3-Phospho-D-glycerate (R01518, EC 5.4.2.12). Catalysed by 2,3-bisphosphoglycerate-independent phosphoglycerate mutase: gpmA (BPAA_405).
Ammonia <=> L-Glutamine. L-Glutamine + H2O <=> L-Glutamate + Ammonia (R00256, EC 6.3.5.5). Catalysed by carbamoyl-phosphate synthase large subunit: carB; carbamoyl-phosphate synthase small subunit: carA.
ATP + Glycerol <=> ADP + sn-Glycerol 3-phosphate (R00847, EC 2.7.1.30). Catalysed by glycerol kinase: glpK (BPAA_184).
CDP-diacylglycerol <=> Phosphatidylserine. CDP-diacylglycerol + L-Serine <=> CMP + Phosphatidylserine (R01800, EC 2.7.8.8). Catalysed by CDP-diacylglycerol---serine O-phosphatidyltransferase: pgsA (BPAA_106).
Phosphatidylserine <=> Phosphatidylethanolamine. Phosphatidylserine <=> Phosphatidylethanolamine + CO2 (R02055, EC 4.1.1.65). Catalysed by phosphatidylserine decarboxylase: psd (BPAA_411).
Phosphatidate <=> CDP-diacylglycerol. CTP + Phosphatidate <=> Diphosphate + CDP-diacylglycerol (R01799, EC 2.7.7.41). Catalysed by phosphatidate cytidylyltransferase: cdsA (BPAA_412).
Phosphatidate <=> 1-Acyl-sn-glycerol 3-phosphate. Phosphatidate + CoA <=> 1-Acyl-sn-glycerol 3-phosphate + Acyl-CoA (R02241, EC 2.3.1.51). Catalysed by 1-acyl-sn-glycerol-3-phosphate acyltransferase: plsC (BPAA_134).
ADP <=> ATP. ATP + NDP <=> ADP + Nucleoside triphosphate (R00331, EC 2.7.4.6). Catalysed by nucleoside-diphosphate kinase: ndk (BPAA_190).
N-Acetyl-L-glutamate 5-semialdehyde <=> N-Acetyl-L-glutamate 5-phosphate. N-Acetyl-L-glutamate 5-semialdehyde + Orthophosphate + NADP+ <=> N-Acetyl-L-glutamate 5-phosphate + NADPH + H+ (R03443, EC 1.2.1.38). Catalysed by N-acetyl-gamma-glutamyl-phosphate reductase: argC (BPAA_330).
sn-Glycerol 3-phosphate <=> Glycerone phosphate. sn-Glycerol 3-phosphate + FAD <=> Glycerone phosphate + FADH2 (R00848, EC 1.1.5.3). Catalysed by glycerol-3-phosphate dehydrogenase: glpD (BPAA_185).
D-Ribulose 5-phosphate <=> D-Xylulose 5-phosphate (R01529, EC 5.1.3.1). Catalysed by ribulose-phosphate 3-epimerase: rpe (BPAA_297).
2-Polyprenyl-6-methoxy-1,4-benzoquinone <=> 2-Polyprenyl-3-methyl-6-methoxy-1,4-benzoquinone. 2-Polyprenyl-6-methoxy-1,4-benzoquinone + S-Adenosyl-L-methionine <=> 2-Polyprenyl-3-methyl-6-methoxy-1,4-benzoquinone + S-Adenosyl-L-homocysteine (R08774). Catalysed by demethylmenaquinone methyltransferase / 2-methoxy-6-polyprenyl-1,4-benzoquinol methylase: ubiE.
D-Fructose 1,6-bisphosphate <=> Glycerone phosphate + D-Glyceraldehyde 3-phosphate (R01068, EC 4.1.2.13). Catalysed by fructose-bisphosphate aldolase, class II: fba (BPAA_167).
D-Glyceraldehyde 3-phosphate <=> Glycerone phosphate (R01015, EC 5.3.1.1). Catalysed by triosephosphate isomerase (TIM): tpiA (BPAA_530).
D-Glyceraldehyde 3-phosphate <=> 3-Phospho-D-glyceroyl phosphate. D-Glyceraldehyde 3-phosphate + Orthophosphate + NAD+ <=> 3-Phospho-D-glyceroyl phosphate + NADH + H+ (R01061, EC 1.2.1.12). Catalysed by glyceraldehyde 3-phosphate dehydrogenase (phosphorylating): gapA (BPAA_589).
D-Glyceraldehyde 3-phosphate + D-Fructose 6-phosphate <=> D-Erythrose 4-phosphate + D-Xylulose 5-phosphate. D-Fructose 6-phosphate + D-Glyceraldehyde 3-phosphate <=> D-Erythrose 4-phosphate + D-Xylulose 5-phosphate (R01067, EC 2.2.1.1). Catalysed by transketolase: dxs (BPAA_240), BPAA_241.
D-Glyceraldehyde 3-phosphate + Sedoheptulose 7-phosphate <=> D-Xylulose 5-phosphate + D-Ribose 5-phosphate. Sedoheptulose 7-phosphate + D-Glyceraldehyde 3-phosphate <=> D-Ribose 5-phosphate + D-Xylulose 5-phosphate (R01641, EC 2.2.1.1). Catalysed by transketolase: dxs, BPAA_241.
D-Ribose 5-phosphate <=> 5-Phospho-alpha-D-ribose 1-diphosphate. ATP + D-Ribose 5-phosphate <=> AMP + 5-Phospho-alpha-D-ribose 1-diphosphate (R01049, EC 2.7.6.1). Catalysed by ribose-phosphate pyrophosphokinase: prsA (BPAA_145).
D-Ribose 5-phosphate <=> D-Ribulose 5-phosphate (R01056, EC 5.3.1.6). Catalysed by ribose 5-phosphate isomerase B: rpiB (BPAA_349).
D-Glyceraldehyde 3-phosphate + Sedoheptulose 7-phosphate <=> D-Erythrose 4-phosphate + D-Fructose 6-phosphate. Sedoheptulose 7-phosphate + D-Glyceraldehyde 3-phosphate <=> D-Erythrose 4-phosphate + D-Fructose 6-phosphate (R08575, EC 2.2.1.2). Catalysed by transaldolase: BPAA_422.
D-Fructose 6-phosphate <=> D-Fructose 1,6-bisphosphate. D-Fructose 1,6-bisphosphate + H2O <=> D-Fructose 6-phosphate + Orthophosphate (R00762, EC 3.1.3.11). Catalysed by fructose-1,6-bisphosphatase I: fbp (BPAA_128).
2-Oxoadipate <=> Glutaryl-CoA. 2-Oxoadipate + CoA + NAD+ <=> Glutaryl-CoA + CO2 + NADH + H+ (R01933, EC 1.2.1.-). Catalysed by dihydrolipoyl dehydrogenase: lpdA; 2-oxoglutarate dehydrogenase E2 component (dihydrolipoamide succinyltransferase): BPAA_005, sucB.
Indole <=> L-Tryptophan. L-Serine + Indole <=> L-Tryptophan + H2O (R00674, EC 4.2.1.20). Catalysed by tryptophan synthase alpha chain: trpA; tryptophan synthase beta chain: trpFB.
L-Arginine <=> Agmatine. L-Arginine <=> Agmatine + CO2 (R00566, EC 4.1.1.19). Catalysed by arginine decarboxylase: speA (BPAA_572).
N1-(3-Aminopropyl)agmatine <=> Spermidine. N1-(3-Aminopropyl)agmatine + H2O <=> Spermidine + Urea (R10347, EC 3.5.3.24). Catalysed by N1-aminopropylagmatine ureohydrolase: rocF (BPAA_573).
Prephenate <=> 3-(4-Hydroxyphenyl)pyruvate. Prephenate + NAD+ <=> 3-(4-Hydroxyphenyl)pyruvate + CO2 + NADH + H+ (R01728, EC 1.3.1.12). Catalysed by prephenate dehydrogenase: tyrA (BPAA_301).
Isocitrate <=> Oxalosuccinate. Isocitrate + NADP+ <=> Oxalosuccinate + NADPH + H+ (R01899, EC 1.1.1.42). Catalysed by isocitrate dehydrogenase: icd (BPAA_365).
Oxalosuccinate <=> 2-Oxoglutarate. Oxalosuccinate <=> 2-Oxoglutarate + CO2 (R00268, EC 1.1.1.42). Catalysed by isocitrate dehydrogenase: icd.
(S)-Malate <=> Fumarate. (S)-Malate <=> Fumarate + H2O (R01082, EC 4.2.1.2). Catalysed by fumarate hydratase, class II: fumC (BPAA_102).
Succinate <=> Succinyl-CoA. ATP + Succinate + CoA <=> ADP + Orthophosphate + Succinyl-CoA (R00405, EC 6.2.1.5). Catalysed by succinyl-CoA synthetase alpha subunit: sucD (BPAA_593); succinyl-CoA synthetase beta subunit: sucC (BPAA_048).
Succinate <=> Fumarate. Quinone + Succinate <=> Hydroquinone + Fumarate (R02164, EC 1.3.5.1). Catalysed by succinate dehydrogenase flavoprotein subunit: sdhA (BPAA_482); succinate dehydrogenase iron-sulfur subunit: sdhB (BPAA_481); succinate dehydrogenase cytochrome b subunit: sdhC (BPAA_483).
L-Threonine <=> 2-Oxobutanoate. L-Threonine <=> 2-Oxobutanoate + Ammonia (R00996, EC 4.3.1.19). Catalysed by threonine dehydratase: ilvA.
Aminofructose 6-phosphate <=> Iminoerythrose 4-phosphate. Aminofructose 6-phosphate + D-Ribose 5-phosphate <=> Iminoerythrose 4-phosphate + Sedoheptulose 7-phosphate (R06590, EC 2.2.1.1). Catalysed by transketolase: dxs, BPAA_241.
AMP <=> ADP. ATP + AMP <=> 2 ADP (R00127, EC 2.7.4.3). Catalysed by adenylate kinase: adk (BPAA_420).
IMP <=> 1-(5'-Phosphoribosyl)-5-formamido-4-imidazolecarboxamide. IMP + H2O <=> 1-(5'-Phosphoribosyl)-5-formamido-4-imidazolecarboxamide (R01127, EC 3.5.4.10). Catalysed by phosphoribosylaminoimidazolecarboxamide formyltransferase / IMP cyclohydrolase: purH (BPAA_163).
IMP <=> Xanthosine 5'-phosphate. IMP + NAD+ + H2O <=> Xanthosine 5'-phosphate + NADH + H+ (R01130, EC 1.1.1.205). Catalysed by IMP dehydrogenase: guaB (BPAA_474).
Xanthosine 5'-phosphate <=> Xanthosine. Xanthosine 5'-phosphate + H2O <=> Xanthosine + Orthophosphate (R02719, EC 3.1.3.5). Catalysed by 5'/3'-nucleotidase: surE (BPAA_153).
Xanthosine <=> Xanthine. Xanthosine + Orthophosphate <=> Xanthine + alpha-D-Ribose 1-phosphate (R02297, EC 2.4.2.1). Catalysed by purine-nucleoside phosphorylase: BPAA_267.
N-Acetylornithine <=> L-Ornithine. N-Acetylornithine + H2O <=> Acetate + L-Ornithine (R00669, EC 3.5.1.16). Catalysed by acetylornithine deacetylase: BPAA_324.
5-Phosphoribosylamine <=> 5-Phospho-alpha-D-ribose 1-diphosphate. 5-Phosphoribosylamine + Diphosphate + L-Glutamate <=> L-Glutamine + 5-Phospho-alpha-D-ribose 1-diphosphate + H2O (R01072, EC 2.4.2.14). Catalysed by amidophosphoribosyltransferase: purF (BPAA_160).
L-Leucine <=> 4-Methyl-2-oxopentanoate. L-Leucine + 2-Oxoglutarate <=> 4-Methyl-2-oxopentanoate + L-Glutamate (R01090, EC 2.6.1.42). Catalysed by branched-chain amino acid aminotransferase: ilvE.
N-Acetylornithine <=> N-Acetyl-L-glutamate 5-semialdehyde. N-Acetylornithine + 2-Oxoglutarate <=> N-Acetyl-L-glutamate 5-semialdehyde + L-Glutamate (R02283, EC 2.6.1.11). Catalysed by acetylornithine/N-succinyldiaminopimelate aminotransferase: BPAA_017, argD (BPAA_329).
5-Phosphoribosylamine <=> 5'-Phosphoribosylglycinamide. ATP + 5-Phosphoribosylamine + Glycine <=> ADP + Orthophosphate + 5'-Phosphoribosylglycinamide (R04144, EC 6.3.4.13). Catalysed by phosphoribosylamine---glycine ligase: purD (BPAA_164).
5'-Phosphoribosylglycinamide <=> 5'-Phosphoribosyl-N-formylglycinamide. 10-Formyltetrahydrofolate + 5'-Phosphoribosylglycinamide <=> Tetrahydrofolate + 5'-Phosphoribosyl-N-formylglycinamide (R04325, EC 2.1.2.2). Catalysed by phosphoribosylglycinamide formyltransferase 1: purN (BPAA_162).
5'-Phosphoribosyl-N-formylglycinamide <=> 2-(Formamido)-N1-(5'-phosphoribosyl)acetamidine. ATP + 5'-Phosphoribosyl-N-formylglycinamide + L-Glutamine + H2O <=> ADP + Orthophosphate + 2-(Formamido)-N1-(5'-phosphoribosyl)acetamidine + L-Glutamate (R04463, EC 6.3.5.3). Catalysed by phosphoribosylformylglycinamidine synthase: purL (BPAA_157).
2-(Formamido)-N1-(5'-phosphoribosyl)acetamidine <=> Aminoimidazole ribotide. ATP + 2-(Formamido)-N1-(5'-phosphoribosyl)acetamidine <=> ADP + Orthophosphate + Aminoimidazole ribotide (R04208, EC 6.3.3.1). Catalysed by phosphoribosylformylglycinamidine cyclo-ligase: purM (BPAA_161).
5-Carboxyamino-1-(5-phospho-D-ribosyl)imidazole <=> 1-(5-Phospho-D-ribosyl)-5-amino-4-imidazolecarboxylate (R07405, EC 5.4.99.18). Catalysed by 5-(carboxyamino)imidazole ribonucleotide mutase: purE (BPAA_158).
1-(5-Phospho-D-ribosyl)-5-amino-4-imidazolecarboxylate <=> 1-(5'-Phosphoribosyl)-5-amino-4-(N-succinocarboxamide)-imidazole. ATP + 1-(5-Phospho-D-ribosyl)-5-amino-4-imidazolecarboxylate + L-Aspartate <=> ADP + Orthophosphate + 1-(5'-Phosphoribosyl)-5-amino-4-(N-succinocarboxamide)-imidazole (R04591, EC 6.3.2.6). Catalysed by phosphoribosylaminoimidazole-succinocarboxamide synthase: purC (BPAA_159).
1-(5'-Phosphoribosyl)-5-amino-4-(N-succinocarboxamide)-imidazole <=> 1-(5'-Phosphoribosyl)-5-amino-4-imidazolecarboxamide. 1-(5'-Phosphoribosyl)-5-amino-4-(N-succinocarboxamide)-imidazole <=> Fumarate + 1-(5'-Phosphoribosyl)-5-amino-4-imidazolecarboxamide (R04559, EC 4.3.2.2). Catalysed by adenylosuccinate lyase: purB (BPAA_156).
1-(5'-Phosphoribosyl)-5-amino-4-imidazolecarboxamide <=> 1-(5'-Phosphoribosyl)-5-formamido-4-imidazolecarboxamide. 10-Formyltetrahydrofolate + 1-(5'-Phosphoribosyl)-5-amino-4-imidazolecarboxamide <=> Tetrahydrofolate + 1-(5'-Phosphoribosyl)-5-formamido-4-imidazolecarboxamide (R04560, EC 2.1.2.3). Catalysed by phosphoribosylaminoimidazolecarboxamide formyltransferase / IMP cyclohydrolase: purH.
2-Octaprenyl-6-methoxy-1,4-benzoquinone <=> 2-Octaprenyl-3-methyl-6-methoxy-1,4-benzoquinone. 2-Octaprenyl-6-methoxy-1,4-benzoquinone + S-Adenosyl-L-methionine <=> 2-Octaprenyl-3-methyl-6-methoxy-1,4-benzoquinone + S-Adenosyl-L-homocysteine (R04990). Catalysed by demethylmenaquinone methyltransferase / 2-methoxy-6-polyprenyl-1,4-benzoquinol methylase: ubiE.
Enzyme N6-(dihydrolipoyl)lysine + NAD+ <=> Enzyme N6-(lipoyl)lysine + NADH + H+ (R07618, EC 1.8.1.4). Catalysed by dihydrolipoyl dehydrogenase: lpdA.

[Modules complete in this genome]
Lysine biosynthesis, DAP aminotransferase pathway, aspartate => lysine (M00527)
Cysteine biosynthesis, serine => cysteine (M00021)
Tryptophan biosynthesis, chorismate => tryptophan (M00023)
Histidine biosynthesis, PRPP => histidine (M00026)
Threonine biosynthesis, aspartate => homoserine => threonine (M00018)
Leucine biosynthesis, 2-oxoisovalerate => 2-oxoisocaproate (M00432)

[Related pathways]
Glycolysis / Gluconeogenesis; Citrate cycle (TCA cycle); Pentose phosphate pathway; Ubiquinone and other terpenoid-quinone biosynthesis; Arginine biosynthesis; Purine metabolism; Alanine, aspartate and glutamate metabolism; Glycine, serine and threonine metabolism; Monobactam biosynthesis; Cysteine and methionine metabolism; Valine, leucine and isoleucine degradation; Valine, leucine and isoleucine biosynthesis; Lysine biosynthesis; Histidine metabolism; Phenylalanine, tyrosine and tryptophan biosynthesis; Novobiocin biosynthesis; Glycerophospholipid metabolism; Glyoxylate and dicarboxylate metabolism; Butanoate metabolism; Riboflavin metabolism; Pantothenate and CoA biosynthesis; Porphyrin metabolism; Terpenoid backbone biosynthesis
